One subsystem of 1101 (emmaatlls/git_repository_emma), a genome-scale metabolic model of an organism or community that the file does not name: 7 reactions and 4 genes.
The model file names no subsystems; reactions are grouped by the subsystem or pathway that their identifiers have in BiGG, VMH, KEGG or MetaCyc, so a group may be only a fragment of its pathway.

1. Benzaldehyde dehydrogenase, EC 1.2.1.28, 1.2.1.29
   Benzaldehyde + H2O + NAD+ <-> Benzoate + 2 H+ + NADH  (cytosol)
   Genes: HAOEBK_01327

2. Benzoate CoA ligase, EC 6.2.1.25
   ATP + Benzoate + CoA + 4 H+ -> AMP + Benzoyl-CoA + Diphosphate  (cytosol)
   Genes: HAOEBK_00978

3. Benzoylsuccinyl-CoA thiolase
   CoA + 4 H+ + O-Succinylbenzoyl-CoA <-> Benzoyl-CoA + Succinyl-CoA  (cytosol)

4. Succinyl:4-hydroxybenzoate CoA transferase
   4-Hydroxybenzoate + Succinyl-CoA <-> 4 hydroxybenoyl CoA + Succinate  (cytosol)

5. 2-[hydroxy(phenyl)methyl]-succinyl-CoA dehydrogenase
   (Hydroxymethylphenyl)succinyl-CoA + NAD+ <-> H+ + NADH + O-Succinylbenzoyl-CoA  (cytosol)
   Genes: HAOEBK_01319

6. 4-hydroxybenzaldehyde dehydrogenase, EC 1.2.1.28, 1.2.1.64
   4-Hydroxybenzaldehyde + H2O + NAD+ <-> 4-Hydroxybenzoate + 2 H+ + NADH  (cytosol)
   Genes: HAOEBK_01327 or HAOEBK_02162

7. 4-hydroxybenzoate--coenzyme A ligase, EC 6.2.1.27
   4-Hydroxybenzoate + ATP + CoA -> 4 hydroxybenoyl CoA + AMP + Diphosphate  (cytosol)
   Genes: HAOEBK_00978

Subsystem: Aromatic Compound degradation